Path2Models BMID000000142029: Lipopolysaccharide biosynthesis
Organism: Shewanella baltica (strain OS678)
18 reactions and 24 genes.
The model assigns no subsystems; reactions are grouped by the KEGG pathway of their KEGG reaction, so a group may be only a fragment of its pathway. Arrows are two-way because the pipeline did not curate directions.

- D-glycero-beta-D-manno-heptose 1,7-bisphosphate + H2O <-> D-glycero-beta-D-manno-heptose 1-phosphate + phosphate in the intracellular. D-glycero-beta-D-manno-heptose 1,7-bisphosphate 7-phosphohydrolase (EC 3.1.3.82), encoded by gmhB [Sbal678_2751] or MetaCyc_GJDB_2831_MONOMER. KEGG R05647.
- H(+) + D-glycero-beta-D-manno-heptose 1-phosphate + ATP <-> diphosphate(3-) + ADP-D-glycero-D-manno-heptose(2-) in the intracellular. ATP:D-glycero-beta-D-manno-heptose 1-phosphate adenylyltransferase (EC 2.7.7.70), encoded by hldE [Sbal678_0972]. KEGG R05644.
- H(+) + diphosphate(3-) + CMP-3-deoxy-D-manno-octulosonate <-> CTP(3-) + 3-deoxy-D-manno-octulosonate in the intracellular. CTP:3-deoxy-D-manno-octulosonate cytidylyltransferase (EC 2.7.7.38), encoded by kdsB [Sbal678_2480] or MetaCyc_GJDB_2541_MONOMER. KEGG R03351.
- phosphate + 3-deoxy-D-manno-octulosonate <-> 8-phosphonato-3-deoxy-D-manno-oct-2-ulosonate(3-) + H2O in the intracellular. 3-Deoxy-D-manno-octulosonate-8-phosphate 8-phosphohydrolase (EC 3.1.3.45), encoded by kdsC [Sbal678_0738] or MetaCyc_GJDB_762_MONOMER. KEGG R03350.
- D-arabinose 5-phosphate + H2O + phosphoenolpyruvate <-> 8-phosphonato-3-deoxy-D-manno-oct-2-ulosonate(3-) + phosphate in the intracellular. phosphoenolpyruvate:D-arabinose-5-phosphate C-(1-carboxyvinyl)transferase (phosphate-hydrolysing, 2-carboxy-2-oxoethyl-forming) (EC 2.5.1.55, 4.1.2.16), encoded by kdsA [Sbal678_3759] or MetaCyc_GJDB_3875_MONOMER. KEGG R03254.
- H(+) + D-glycero-beta-D-manno-heptose 1,7-bisphosphate + ADP <-> D-glycero-beta-D-manno-heptose 7-phosphate + ATP in the intracellular. ATP:D-glycero-beta-D-manno-heptose 7-phosphate 1-phosphotransferase (EC 2.7.1.167), encoded by hldE [Sbal678_0972]. KEGG R05646.
- holo-[acyl-carrier protein] + Kdo2-lipid A(6-) <-> (KDO)2-(lauroyl)-lipid IVA + myristoyl-[acyl-carrier protein] in the intracellular. R05075 (EC 2.3.1.-), encoded by lpxM [Sbal678_1949]. KEGG R05075.
- (KDO)2-(lauroyl)-lipid IVA + holo-[acyl-carrier protein] <-> a dodecanoyl-[acp] + (KDO)2-lipid IVA in the intracellular. R05146 (EC 2.3.1.-), encoded by SBAL678_RS28195 [Sbal678_0971]. KEGG R05146.
- H(+) + CMP + (KDO)2-lipid IVA <-> (KDO)-lipid IVA + CMP-3-deoxy-D-manno-octulosonate in the intracellular. CMP-3-deoxy-D-manno-oct-2-ulosonate:(KDO)-lipid IVA 3-deoxy-D-manno-oct-2-ulosonate transferase (EC 2.4.99.13), encoded by waaA [Sbal678_4507]. KEGG R05074, R06285.
- H(+) + (KDO)-lipid IVA + CMP <-> lipid IVA(4-) + CMP-3-deoxy-D-manno-octulosonate in the intracellular. CMP-3-deoxy-D-manno-oct-2-ulosonate:lipid IVA 3-deoxy-D-manno-oct-2-ulosonate transferase (EC 2.4.99.12), encoded by waaA [Sbal678_4507]. KEGG R04658.
- H(+) + lipid IVA(4-) + ADP <-> lipid A disaccharide + ATP in the intracellular. ATP:2,3,2',3'-tetrakis(3-hydroxytetradecanoyl)-D-glucosaminyl-beta-D-1,6-glucosaminyl-alpha-phosphate 4-O'-phosphotransferase (EC 2.7.1.130), encoded by lpxK [Sbal678_1745] or MetaCyc_GJDB_1785_MONOMER. KEGG R04657.
- H(+) + lipid A disaccharide + UDP <-> UDP-2,3-bis(3-hydroxytetradecanoyl)-D-glucosamine(2-) + lipid X(2-) in the intracellular. UDP-2,3-bis(3-hydroxytetradecanoyl)glucosamine:2,3-bis-(3-hydroxytetradecanoyl)-alpha-D-glucosaminyl-1-phosphate 2,3-bis(3-hydroxytetradecanoyl)-glucosaminyltransferase (EC 2.4.1.182), encoded by lpxB [Sbal678_1530] or MetaCyc_GJDB_1566_MONOMER. KEGG R04606.
- 2 H(+) + lipid X(2-) + UMP(2-) <-> UDP-2,3-bis(3-hydroxytetradecanoyl)-D-glucosamine(2-) + H2O in the intracellular. UDP-2,3-bis[(3R)-3-hydroxymyristoyl]-alpha-D-glucosamine 2,3-bis[(3R)-3-hydroxymyristoyl]-beta-D-glucosaminyl 1-phosphate phosphohydrolase (EC 3.6.1.54), encoded by SBAL678_RS31615 [Sbal678_1662] or MetaCyc_GJDB_1698_MONOMER. KEGG R04549.
- UDP-2,3-bis(3-hydroxytetradecanoyl)-D-glucosamine(2-) + holo-[acyl-carrier protein] <-> (3R)-3-Hydroxytetradecanoyl-[acyl-carrier protein] + UDP-3-O-[(3R)-3-hydroxytetradecanoyl]-D-glucosamine(1-) in the intracellular. (3R)-3-hydroxymyristoyl-[acyl-carrier protein]:UDP-3-O-[(3R)-3-hydroxymyristoyl]-alpha-D-glucosamine N-acetyltransferase (EC 2.3.1.191), encoded by lpxD [Sbal678_1527]. KEGG R04550.
- UDP-3-O-[(3R)-3-hydroxytetradecanoyl]-N-acetyl-alpha-D-glucosamine + holo-[acyl-carrier protein] <-> (3R)-3-Hydroxytetradecanoyl-[acyl-carrier protein] + UDP-N-acetyl-alpha-D-glucosamine(2-) in the intracellular. (R)-3-Hydroxytetradecanoly-[acyl-carrier-protein]:UDP-N-acetyl-glucosamine 3-O-(3-hydroxytetradecanoyl)transferase (EC 2.3.1.129), encoded by lpxA [Sbal678_1529]. KEGG R04567.
- H2O + UDP-3-O-[(3R)-3-hydroxytetradecanoyl]-N-acetyl-alpha-D-glucosamine <-> UDP-3-O-[(3R)-3-hydroxytetradecanoyl]-D-glucosamine(1-) + acetate in the intracellular. UDP-3-O-[(3R)-3-hydroxymyristoyl]-N-acetylglucosamine amidohydrolase (EC 3.5.1.108), encoded by lpxC [Sbal678_0427] or MetaCyc_GJDB_444_MONOMER. KEGG R04587.
- H(+) + 4-phospho-(KDO)-lipid IVA + ADP <-> (KDO)-lipid IVA + ATP in the intracellular. ATP:(KDO)-lipid IVA 3-deoxy-alpha-D-manno-oct-2-ulopyranose 4-phosphotransferase (EC 2.7.1.166), encoded by SBAL678_RS46030 [Sbal678_4506] or MetaCyc_GJDB_4640_MONOMER. KEGG R09767.
- H2O + D-glycero-alpha-D-manno-heptose 1,7-bisphosphate <-> D-glycero-alpha-D-manno-heptose 1-phosphate + phosphate in the intracellular. D-glycero-alpha-D-manno-heptose 1,7-bisphosphate 7-phosphohydrolase (EC 3.1.3.83), encoded by gmhB [Sbal678_2751]. KEGG R09771.

Genes: kdsB, MetaCyc_GJDB_2541_MONOMER, kdsC, MetaCyc_GJDB_762_MONOMER, lpxK, MetaCyc_GJDB_1785_MONOMER, lpxB, MetaCyc_GJDB_1566_MONOMER, gmhB, MetaCyc_GJDB_2831_MONOMER, hldE, SBAL678_RS28195, lpxM, waaA, SBAL678_RS31615, MetaCyc_GJDB_1698_MONOMER, kdsA, MetaCyc_GJDB_3875_MONOMER, lpxD, lpxC, MetaCyc_GJDB_444_MONOMER, lpxA, SBAL678_RS46030, MetaCyc_GJDB_4640_MONOMER